1778.15 (emmamglass/ProbioticsAndWomensHealth): Carbon fixation pathways in prokaryotes
Organism: Mycobacterium gordonae
4 reactions and 9 genes.
The model file names no subsystems; reactions are grouped by the subsystem or pathway that their identifiers have in BiGG, VMH, KEGG or MetaCyc, so a group may be only a fragment of its pathway.
Identifiers like mshg:MSG_03617 are KEGG genes, often of other species, which seem to stand in for this genome's matching genes.

1. Mesaconyl-Coa C1,C4-Coa-Mutase, EC 2.8.3.-, 5.4.1.3
   Mesaconyl-CoA <-> (E)-3-carboxybut-2-enoyl-CoA  (cytosol)
   Genes: mshg:MSG_03617

2. (3S)-citramalyl-CoA hydro-lyase (mesaconyl-C4-CoA-forming), EC 4.2.1.153
   (E)-3-carboxybut-2-enoyl-CoA + H2O <-> L-Citramalyl-CoA  (cytosol)
   Genes: mva:Mvan_0531 or aoi:AORI_4918

3. Succinyl-Coa:Malate Coa-Transferase, EC 2.8.3.-, 2.8.3.22
   L-Malate + Succinyl-CoA <-> Malyl-CoA + Succinate  (cytosol)
   Genes: rca:Rcas_0910

4. Propanoyl-Coa:Nadp+ 2-Oxidoreductase, Nucleus, EC 1.3.1.-, 1.3.1.84
   NADP + Propionyl-CoA <-> NADPH + H+ + Acrylyl-CoA  (cytosol)
   Genes: msd:MYSTI_03692 or bsol:FSW04_20500 or sur:STAUR_8160 or pfs:PFLU_2204 or mnv:MNVI_29690